One subsystem of AGORA2 Salmonella enterica subsp enterica serovar Javiana str GA MM04042433, a genome-scale metabolic model of Salmonella enterica subsp enterica serovar Javiana str GA MM04042433, version 2.01: 3 reactions and 1 gene.

1. 3-fluorocyclohexadiene-cis,cis-1,2-diol-1-carboxylate:NAD+oxidoreductase (decarboxylating)
   3-Fluorocyclohexadiene-cis,cis-1,2-diol-1-carboxylate + Nicotinamide adenine dinucleotide → 3-Fluorocatechol + Carbon dioxide + Nicotinamide adenine dinucleotide - reduced  (cytosol)
   Genes: WP_000135728.1

2. 4-fluorocyclohexadiene-cis,cis-1,2-diol-1-carboxylate:NAD+oxidoreductase (decarboxylating)
   4-Fluorocyclohexadiene-cis,cis-1,2-diol-1-carboxylate + Nicotinamide adenine dinucleotide ⇌ 4-Fluorocatechol + Carbon dioxide + Nicotinamide adenine dinucleotide - reduced  (cytosol)
   Genes: WP_000135728.1

3. 5-Fluorocyclohexadiene-cis,cis-1,2-diol-1-carboxylate:NAD+oxidoreductase (decarboxylating)
   5-Fluorocyclohexadiene-cis,cis-1,2-diol-1-carboxylate + Nicotinamide adenine dinucleotide ⇌ 4-Fluorocatechol + Carbon dioxide + Nicotinamide adenine dinucleotide - reduced  (cytosol)
   Genes: WP_000135728.1

Subsystem: Fluorobenzoate degradation